draft (petemeng/metagenomics-best-practices), a genome-scale metabolic model of an organism or community that the file does not name: subsystems with one or two reactions
The model file names no subsystems; reactions are grouped by the subsystem or pathway that their identifiers have in BiGG, VMH, KEGG or MetaCyc, so a group may be only a fragment of its pathway.

Glycolysis/Gluconeogensis/Butanoate metabolism
1. Acetolactate synthase (step 1) (ACLSa)
   H+ + Pyruvate + Thiamine diphosphate -> 2-(alpha-Hydroxyethyl)thiamine diphosphate + CO2  (cytosol)

Amino acid metabolism: Valine, Leucine and Isoleucine biosynthesis
1. Acetolactate synthase (step 2) (ACLSb)
   2-(alpha-Hydroxyethyl)thiamine diphosphate + Pyruvate -> (S)-2-Acetolactate + Thiamine diphosphate  (cytosol)
   Genes: TRUNC_100__k141_10972_20 or TRUNC_100__k141_10972_21 or TRUNC_100__k141_31077_37

Nucleotides and nucleic acids
1. Deoxycytidine kinase (ADADir), EC 2.7.1.145, 2.7.1.213, 2.7.1.74
   ATP + Deoxycytidine -> ADP + DCMP + H+  (cytosol)
   Genes: TRUNC_100__k141_20443_109
2. Deoxyinosine kinase (DINSK)
   ATP + Deoxyinosine -> ADP + DIMP C10H12N4O7P + H+  (cytosol)
   Genes: TRUNC_100__k141_20443_109

Purine synthesis
1. Adenosine kinase (ADNK3)
   Adenosine + GTP -> AMP + GDP + H+  (cytosol)
   Genes: TRUNC_100__k141_21507_99
2. Adenosine kinase (ADNK4)
   Adenosine + DGTP -> AMP + DGDP + H+  (cytosol)
   Genes: TRUNC_100__k141_21507_99

Coenzymes and prosthetic groups
1. 4 amino 5 hydroxymethyl 2 methylpyrimidine synthetase (AHMMPS_1)
   5-amino-1-(5-phospho-D-ribosyl)imidazole + H2O -> 4-Amino-5-hydroxymethyl-2-methylpyrimidine + Glycolaldehyde + 0.5 O2 + Phosphate  (cytosol)
   Genes: TRUNC_100__k141_20443_76 or TRUNC_100__k141_3299_47

TCA cycle
1. Pyruvate dehydrogenase (dihydrolipoamide dehydrogenase) reversible (PDHcr), EC 1.8.1.4
   Dihydrolipoamide + NAD+ -> H+ + Lipoamide + NADH  (cytosol)
   Genes: TRUNC_100__k141_22112_46 or TRUNC_100__k141_49171_17
2. Oxoglutarate dehydrogenase (lipoamide) (AKGDa), EC 1.2.4.2
   2-Oxoglutarate + H+ + Lipoamide <-> CO2 + S Succinyldihydrolipoamide  (cytosol)
   Genes: TRUNC_100__k141_3299_29

Stickland Reaction
1. Branched-chain-amino-acid transaminase (ILETA2)
   (S)-3-Methyl-2-oxopentanoate + L-Glutamate <-> 2-Oxoglutarate + L-Isoleucine  (cytosol)
   Genes: TRUNC_100__k141_29874_33
2. D-alanine transaminase (ALATA_D), EC 2.6.1.21
   2-Oxoglutarate + D-Alanine <-> D-Glutamate + Pyruvate  (cytosol)
   Genes: TRUNC_100__k141_50134_36

Glycerolipid metabolism
1. Alcohol dehydrogenase  glycerol  NADP (ALCD19y), EC 1.1.1.2, 1.1.1.21, 1.1.1.372, 1.1.1.72
   D-Glyceraldehyde + H+ + NADPH <-> Glycerol + NADP+  (cytosol)
   Genes: TRUNC_100__k141_21507_90

Carbohydrate Metabolism
1. N-acetyl-D-mannosamine kinase (AMANK_1)
   N-Acetyl-D-mannosamine + ATP -> N-Acetyl-D-mannosamine 6-phosphate + ADP + H+  (cytosol)
   Genes: TRUNC_100__k141_20443_97

Ubiquinone Biosynthesis
1. S-adenosylmethione:2-demthylmenaquinone methyltransferase (menaquinone 8) (AMMQT8)
   2-Demethylmenaquinone 8 + S-Adenosyl-L-methionine + H+ -> S-Adenosyl-L-homocysteine + Menaquinol 8  (cytosol)
   Genes: TRUNC_100__k141_40894_32

Cofactor and Prosthetic Group Biosynthesis, Pantothenate and CoA Biosynthesis
1. ATP:pantetheine-4'-phosphate adenylyltransferase (APPAT), EC 2.7.7.3
   ATP + H+ + Pantetheine 4'-phosphate -> Dephospho-CoA + Diphosphate  (cytosol)
   Genes: TRUNC_100__k141_29181_6

ROS Detoxification
1. Catalase (CAT), EC 1.11.1.21, 1.11.1.6
   2 Hydrogen peroxide -> 2 H2O + O2  (cytosol)
   Genes: TRUNC_100__k141_13458_24 or TRUNC_100__k141_29874_40

Other Amino Acid Metabolism
1. Choline dehydrogenase (CHOLD), EC 1.1.1.1
   Choline + NAD+ -> Betaine aldehyde + H+ + NADH  (cytosol)
   Genes: TRUNC_100__k141_21507_90 or TRUNC_100__k141_52048_20

Redox Metabolism
1. CMCBTFL
   Carboxymycobactin T (R=8 carbon, final carbon is carboxyl group) [cytosol] + Iron (Fe3+) [extracellular space] -> Iron(III) chelated carboxymycobactin T (R=8 carbon, final carbon is carboxyl group) [cytosol]
   Genes: TRUNC_100__k141_15426_4
2. CMCBTFU
   Iron(III) chelated carboxymycobactin T (R=8 carbon, final carbon is carboxyl group) -> Carboxymycobactin T (R=8 carbon, final carbon is carboxyl group) + Iron (Fe3+) + H+  (cytosol)
   Genes: TRUNC_100__k141_15426_4

Galactose metabolism
1. CT6PT
   CTP + D-Tagatose 6-phosphate -> CDP + H+ + D-Tagatose 1,6-biphosphate  (cytosol)
   Genes: TRUNC_100__k141_52732_3
2. UT6PT
   D-Tagatose 6-phosphate + UTP -> H+ + D-Tagatose 1,6-biphosphate + UDP  (cytosol)
   Genes: TRUNC_100__k141_52732_3

Membrane bioenergetics
1. Menaquinol oxidase  71 protons (CYTB_B2)
   2 H+ [cytosol] + Menaquinol 7 [cytosol] + 0.5 O2 [cytosol] -> H2O [cytosol] + 2 H+ [extracellular space] + Menaquinone 7 [cytosol]
   Genes: TRUNC_100__k141_21507_27

Folate biosynthesis
1. Dihydroneopterin aldolase (DHNPA_1)
   Dihydroneopterin -> 2 Amino 4 hydroxy 6 hydroxymethyl 7 8 dihydropteridine + Glycolaldehyde  (cytosol)
   Genes: TRUNC_100__k141_20443_108
2. Dihydropteroate synthase (DHPS)
   2 Amino 4 hydroxy 6 hydroxymethyl 7 8 dihydropteridine + 4-Aminobenzoate -> Dihydropteroate + H2O  (cytosol)
   Genes: TRUNC_100__k141_48689_10

Fatty acid activation
1. Fatty-acid--CoA ligase (octanoate) (FACOAL80), EC 6.2.1.3
   ATP + CoA + Octanoate (n-C8:0) -> AMP + Octanoyl-CoA (n-C8:0CoA) + Diphosphate  (cytosol)

Fatty acid synthesis
1. Fatty acid biosynthesis (n-C14:1) (FASC141ACP)
   Dodecanoyl-ACP (n-C12:0ACP) + 2 H+ + Malonyl-[acyl-carrier protein] + NADPH -> Acyl carrier protein + CO2 + H2O + NADP+ + Cis-tetradec-7-enoyl-[acyl-carrier protein] (n-C14:1)  (cytosol)
   Genes: TRUNC_100__k141_37150_19

PEP-dependent transporter
1. FUCpts
   L-fuculose [extracellular space] + Phosphoenolpyruvate [cytosol] -> L-Fuculose 1-phosphate [cytosol] + Pyruvate [cytosol]

Glycolysis
1. Gluconate 2 dehydrogenase  periplasm (GAD2ktpp)
   D-Gluconate [periplasm] + Ubiquinone-8 [cytosol] <-> 2-Dehydro-D-gluconate [periplasm] + Ubiquinol-8 [cytosol]
   Genes: TRUNC_100__k141_2431_20

One carbon pool by folate
1. Glycine cleavage complex (GCCb), EC 2.1.2.10
   S Aminomethyldihydrolipoylprotein CH6NS2X + 5,6,7,8-Tetrahydrofolate -> Dihydrolipolprotein H2S2X + 5,10-Methylenetetrahydrofolate + Ammonium  (cytosol)
   Genes: TRUNC_100__k141_21507_101

Lysine degradation
1. GCDH
   Glutaryl-CoA mitochondria <-> Crotonoyl-CoA + CO2 + H+  (cytosol)
2. OGDE1
   2 Oxoadipate + Lipoamide + H+ -> S-Glutaryldihydrolipoamide + CO2  (cytosol)
   Genes: TRUNC_100__k141_3299_29

Starch and sucrose metabolism
1. 1 4 alpha glucan branching enzyme  glyg4n   bglyg4n (GLBRAN3)
   Glycogen 4 units linear glucan -> Branching glycogen 4 units  (cytosol)
   Genes: TRUNC_100__k141_21793_15
2. Glycogen debranching enzyme  bglyg4n   glyg4n (GLDBRAN3)
   Branching glycogen 4 units -> Glycogen 4 units linear glucan  (cytosol)

Amino acid metabolism: Alanine, Aspartate and Glutamate metabolism
1. Glutamate synthase (ferredoxin) (GLUSfx)
   2-Oxoglutarate + 2 Reduced ferredoxin + L-Glutamine + 2 H+ -> 2 Oxidized ferredoxin + 2 L-Glutamate  (cytosol)
   Genes: TRUNC_100__k141_13204_32

Glyoxylate Metabolism
1. Glycolate dehydrogenase (NAD) (GLYCLTDx), EC 1.1.1.26, 1.1.1.29, 1.1.1.79
   Glyoxylate + H+ + NADH -> Glycolate + NAD+  (cytosol)
   Genes: TRUNC_100__k141_20443_141
2. Glycolate dehydrogenase (NADP) (GLYCLTDy), EC 1.1.1.79
   Glyoxylate + H+ + NADPH -> Glycolate + NADP+  (cytosol)
   Genes: TRUNC_100__k141_17028_12

Photorespiration/Glyoxylate Degredation
1. Gylcine dehydrogenase (deamidating) (GLYDHDA)
   Glyoxylate + H+ + NADH + Ammonium -> Glycine + H2O + NAD+  (cytosol)
   Genes: TRUNC_100__k141_20443_60

Glutathione metabolism
1. Glutathione peroxidase (GTHPe), EC 1.11.1.9
   2 Reduced glutathione + Hydrogen peroxide -> Oxidized glutathione + 2 H2O  (extracellular space)
   Genes: TRUNC_100__k141_42448_29
2. Glutathione peridoxase (GTHPi), EC 1.11.1.9
   2 Reduced glutathione + Hydrogen peroxide -> Oxidized glutathione + 2 H2O  (cytosol)
   Genes: TRUNC_100__k141_29874_15 or TRUNC_100__k141_42448_29

Sulfite metabolism
1. 3-Mercaptopyruvate:Cyanide Sulfurtransferase (HMR_6515)
   Mercaptopyruvate + Sulfite -> Pyruvate + Thiosulfate  (cytosol)

Amino acids and related molecules
1. Histidinol phosphate transaminase (HSTPTr), EC 2.6.1.9
   L-Glutamate + 3-(Imidazol-4-yl)-2-oxopropyl phosphate <-> 2-Oxoglutarate + L-Histidinol phosphate  (cytosol)
   Genes: TRUNC_100__k141_55353_4
2. L methionine S oxide reductase  trdrd (METSR_S1), EC 1.8.4.13, 1.8.4.14
   L Methionine S oxide + Reduced thioredoxin -> H2O + L-Methionine + Oxidized thioredoxin  (cytosol)
   Genes: TRUNC_100__k141_38121_40

L-alpha-aminoadipic acid (L-AAA) biosynthesis
1. R00457 (LAT)
   2-Oxoglutarate + L-Lysine <-> L 2 Aminoadipate 6 semialdehyde + L-Glutamate  (cytosol)

Carbohydrates and related molecules
1. Methyl cis aconitase (MCA)
   2-Methylcitrate <-> Methylisocitrate  (cytosol)

Terpenoid backbone biosynthesis
1. MECDPDH4E
   2-C-methyl-D-erythritol 2,4-cyclodiphosphate + Reduced ferredoxin + H+ <-> Oxidized ferredoxin + 1-hydroxy-2-methyl-2-(E)-butenyl 4-diphosphate + H2O  (cytosol)
   Genes: TRUNC_100__k141_26498_6
2. 2C-methyl-D-erythritol 2,4 cyclodiphosphate dehydratase (MECDPDH_syn)
   2-C-methyl-D-erythritol 2,4-cyclodiphosphate + NADPH -> 1-hydroxy-2-methyl-2-(E)-butenyl 4-diphosphate + H2O + NADP+  (cytosol)
   Genes: TRUNC_100__k141_26498_6

Cofactor and Prosthetic Group Biosynthesis, Terpenoid backbone biosynthesis
1. 2-C-methyl-D-erythritol 4-phosphate cytidylyltransferase (MEPCT_1)
   2-C-methyl-D-erythritol 4-phosphate + CTP + H+ -> 4-(cytidine 5'-diphospho)-2-C-methyl-D-erythritol + Diphosphate  (cytosol)
   Genes: TRUNC_100__k141_50134_111

Oxidoreduction of electron transfer metabolites
1. NADH dehydrogenase (ubiquinone-8 & 3.5 protons) (NADH6), EC 1.6.5.3
   4.5 H+ [cytosol] + NADH [cytosol] + Ubiquinone-8 [cytosol] -> 3.5 H+ [extracellular space] + NAD+ [cytosol] + Ubiquinol-8 [cytosol]
   Genes: TRUNC_100__k141_32645_8

NAD Metabolism
1. Nicotinate-mononucleotide adenylyltransferase (NADS2), EC 6.3.5.1
   ATP + Deamino-NAD+ + L-Glutamine + H2O -> AMP + L-Glutamate + H+ + NAD+ + Diphosphate  (cytosol)
   Genes: TRUNC_100__k141_29181_1 or TRUNC_100__k141_29874_31

Channel-type facilitator
1. Nitrite transport, extracellular (NARK)
   Nitrite [cytosol] <-> Nitrite [extracellular space]
   Genes: TRUNC_100__k141_21507_30

ATP-driven transport
1. NAabc
   ATP [cytosol] + H2O [cytosol] + Sodium [extracellular space] -> ADP [cytosol] + H+ [cytosol] + Sodium [cytosol] + Phosphate [cytosol]
   Genes: TRUNC_100__k141_42448_33

Other
1. Ammomnium proton dissociation (NH3c)
   H+ + Ammonia <-> Ammonium  (cytosol)
   Genes: none (spontaneous)

Biomass and maintenance functions
1. Nucleoside-triphosphatase (ATP) (NTP1), EC 3.6.1.15, 3.6.1.3, 3.6.1.5, 3.6.1.8, 3.6.3.1, 3.6.3.10, 3.6.3.11, 3.6.3.12, 3.6.3.14, 3.6.3.15, 3.6.3.16, 3.6.3.17, 3.6.3.18, 3.6.3.19, 3.6.3.2, 3.6.3.20, 3.6.3.21, 3.6.3.22, 3.6.3.23, 3.6.3.24, 3.6.3.25, 3.6.3.26, 3.6.3.27, 3.6.3.28, 3.6.3.29, 3.6.3.3, 3.6.3.30, 3.6.3.31, 3.6.3.32, 3.6.3.33, 3.6.3.34, 3.6.3.35, 3.6.3.36, 3.6.3.37, 3.6.3.38, 3.6.3.39, 3.6.3.4, 3.6.3.40, 3.6.3.41, 3.6.3.42, 3.6.3.43, 3.6.3.44, 3.6.3.46, 3.6.3.47, 3.6.3.48, 3.6.3.49, 3.6.3.5, 3.6.3.50, 3.6.3.51, 3.6.3.52, 3.6.3.53, 3.6.3.54, 3.6.3.6, 3.6.3.7, 3.6.3.8, 3.6.3.9, 3.6.4.1, 3.6.4.10, 3.6.4.11, 3.6.4.12, 3.6.4.13, 3.6.4.2, 3.6.4.3, 3.6.4.4, 3.6.4.5, 3.6.4.6, 3.6.4.7, 3.6.4.8, 3.6.4.9
   ATP + H2O -> ADP + H+ + Phosphate  (cytosol)
   Genes: TRUNC_100__k141_20443_116 or TRUNC_100__k141_51470_7
2. ATP maintenance requirement (ATPM), EC 3.6.1.15, 3.6.1.3, 3.6.1.5
   ATP + H2O -> ADP + H+ + Phosphate  (cytosol)

Tryptophan metabolism
1. ODH2E
   2 Oxoadipate + CoA + NAD+ -> CO2 + Glutaryl-CoA mitochondria + NADH  (cytosol)
   Genes: TRUNC_100__k141_3299_29

Vitamin B6 metabolism
1. P52O
   2-Oxoglutarate + Pyridoxamine 5'-phosphate -> D-Glutamate + Pyridoxal 5'-phosphate  (cytosol)

Pantothenate and CoA biosynthesis
1. Pantoate---beta-alanine ligase (PBAL), EC 6.3.2.1
   Beta-Alanine + ATP + (R)-Pantoate -> AMP + H+ + (R)-Pantothenate + Diphosphate  (cytosol)
   Genes: TRUNC_100__k141_20443_111

Gluconeogenesis
1. Pyruvate dehydrogenase (lipoamide) (PDHa), EC 1.2.4.1
   H+ + Lipoamide + Pyruvate -> S-Acetyldihydrolipoamide + CO2  (cytosol)
   Genes: TRUNC_100__k141_31077_37

Calvin cycle/Pentose phosphate pathway
1. Phosphoketolase (fructose-6-phosphate utilizing) (PKETF)
   D-Fructose 6-phosphate + Phosphate -> Acetyl phosphate + D-Erythrose 4-phosphate + H2O  (cytosol)
   Genes: TRUNC_100__k141_13204_21

Inorganic polyphosphates metabolism
1. Polyphosphate utilization  GDP dependent (PPK50_B)
   47 GDP + Polyphosphate 50 -> 47 GTP + Inorganic triphosphate  (cytosol)
   Genes: TRUNC_100__k141_55353_17
2. Polyphosphate kinase  PolyP synthesis (PPK50r)
   47 ATP + Inorganic triphosphate <-> 47 ADP + Polyphosphate 50  (cytosol)
   Genes: TRUNC_100__k141_55353_17

Translation
1. Pseudouridylate synthase (PSUDS)
   Alpha-D-Ribose 5-phosphate + Uracil -> H2O + Pseudouridine 5 phosphate  (cytosol)
   Genes: TRUNC_100__k141_21924_55

Cofactor and Prosthetic Group Metabolism
1. Riboflavin synthase (RBFSa_1)
   4-(1-D-Ribitylamino)-5-aminouracil + 3,4-dihydroxy-2-butanone 4-phosphate -> 6,7-Dimethyl-8-(1-D-ribityl)lumazine + 2 H2O + Phosphate  (cytosol)
   Genes: TRUNC_100__k141_20443_22
2. Hydrogen peroxide reductase (thioredoxin) (THIORDXi), EC 1.11.1.15, 1.11.1.16
   Hydrogen peroxide + Reduced thioredoxin -> 2 H2O + Oxidized thioredoxin  (cytosol)
   Genes: TRUNC_100__k141_10972_26 or TRUNC_100__k141_49171_19 or (TRUNC_100__k141_29181_73 and TRUNC_100__k141_49171_19)

Glycogen and sucrose metabolism
1. Sucrose phosphate synthase (SPS), EC 2.4.1.14
   D-Fructose 6-phosphate + UDPglucose -> H+ + Sucrose 6-phosphate + UDP  (cytosol)
   Genes: TRUNC_100__k141_42448_37

Phosphate and sulfur
1. Sulfite reductase  NADPH2 (SULR_1), EC 1.8.1.2
   3 H2O + Hydrogen sulfide + 3 NADP+ <-> 5 H+ + 3 NADPH + Sulfite  (cytosol)
   Genes: TRUNC_100__k141_16170_43 or TRUNC_100__k141_16170_44

Aminosugar metabolism
1. UDP-N-acetyl-D-glucosamine 2-epimerase (Hydrolysis) (UAG2EMA), EC 3.2.1.183, 5.1.3.14, 5.1.3.7
   H2O + UDP-N-acetyl-D-glucosamine <-> N-Acetyl-D-mannosamine + H+ + UDP  (cytosol)
   Genes: TRUNC_100__k141_21924_35
2. UDP-N-acetylglucosamine 4-epimerase (UAG4Ei), EC 5.1.3.2, 5.1.3.7
   UDP-N-acetyl-D-glucosamine <-> UDP-N-acetyl-D-galactosamine  (cytosol)
   Genes: TRUNC_100__k141_21507_31

Secondary transporters
1. Major Facilitator(MFS) TCDB:2.A.18.6.3 (r1143)
   L-Aspartate [extracellular space] + Sodium [extracellular space] -> L-Aspartate [cytosol] + Sodium [cytosol]
   Genes: TRUNC_100__k141_13204_14
2. Major Facilitator(MFS) TCDB:2.A.1.14.6 (r2136)
   Sodium [extracellular space] + Phosphate [extracellular space] -> Sodium [cytosol] + Phosphate [cytosol]
   Genes: TRUNC_100__k141_33607_16